TCA cycle III (animals) in an organism or community that the file does not name
Subsystem of output_orthofinder_from_HS (PaulineGHG/aucomana), a genome-scale metabolic model of an organism or community that the file does not name. It holds 8 reactions and 18 genes.

1. 2-oxoglutarate dehydrogenase complex
   2-oxoglutarate + coenzyme A + NAD+ -> succinyl-CoA + CO2 + NADH  (cytosol)
   Genes: (LF82_1218) or (LF82_2196)

2. succinate-CoA ligase
   succinate + coenzyme A + ATP <-> succinyl-CoA + ADP + phosphate  (cytosol)
   Genes: (LF82_2197) or (LF82_2198)

3. fumarate hydratase
   (S)-malate <-> H2O + fumarate  (cytosol)
   Genes: (LF82_0777) or (LF82_0778) or (LF82_0776)

4. malate dehydrogenase (oxaloacetate-decarboxylating)
   (S)-malate + NAD+ <-> oxaloacetate + NADH + H+  (cytosol)
   Genes: (LF82_1284) or (LF82_2638) or (LF82_1254)

5. citrate (Si)-synthase
   acetyl-CoA + H2O + oxaloacetate -> citrate + coenzyme A + H+  (cytosol)
   Genes: LF82_0875

6. aconitate hydratase 1
   citrate <-> cis-aconitate + H2O  (cytosol)
   Genes: (LF82_0018) or (LF82_0019)

7. cis-aconitate hydratase
   cis-aconitate + H2O <-> D-threo-isocitrate  (cytosol)
   Genes: (LF82_0018) or (LF82_0019)

8. fumarate reductase, iron-sulfur protein
   a ubiquinone + succinate -> an ubiquinol + fumarate  (cytosol)
   Genes: (LF82_0733) or (LF82_2097) or (LF82_2098) or (LF82_0732) or (LF82_2099)

Genes: LF82_1218, LF82_2196, LF82_0018, LF82_0019, LF82_0875, LF82_0777, LF82_0778, LF82_0776, LF82_1284, LF82_2638, LF82_1254, LF82_2197, LF82_2198, LF82_0733, LF82_2097, LF82_2098, LF82_0732, LF82_2099